Carbon fixation in photosynthetic organisms in Lacticaseibacillus paracasei subsp. paracasei Lpp43
Subsystem of Lactobacillus paracasei subsp. paracasei Lpp43 (Tjmoutinho/Lactobacillus), a genome-scale metabolic model of Lacticaseibacillus paracasei subsp. paracasei Lpp43. It holds 3 reactions and 5 genes.
The model file names no subsystems; reactions are grouped by the subsystem or pathway that their identifiers have in BiGG, VMH, KEGG or MetaCyc, so a group may be only a fragment of its pathway.

- Sedoheptulose 1,7-bisphosphate <=> Glycerone-phosphate + D-Erythrose4-phosphate in the cytosol. Sedoheptulose 1,7-bisphosphate D-glyceraldehyde-3-phosphate-lyase (EC 4.1.2.-, 4.1.2.13), encoded by 1256212_._3_._peg_._428 or 1256212_._3_._peg_._831.
- H2O + Sedoheptulose 1,7-bisphosphate => Phosphate + Sedoheptulose7-phosphate in the cytosol. Sedoheptulose 1,7-bisphosphate 1-phosphohydrolase (EC 3.1.3.11, 3.1.3.37), encoded by 1256212_._3_._peg_._1300.
- Phosphate + D-fructose-6-phosphate => H2O + Acetylphosphate + D-Erythrose4-phosphate in the cytosol. D-fructose-6-phosphate D-erythrose-4-phosphate-lyase (adding phosphate; acetyl-phosphate-forming) (EC 4.1.2.22), encoded by 1256212_._3_._peg_._490 or 1256212_._3_._peg_._762.